# Cardiolipin Biosynthesis CL(a-13:0/i-20:0/i-22:0/i-13:0) (SMP0048127, PW049033)

Organism: Homo sapiens
Category: Disease

## Summary
Cardiolipin (CL) is an important component of the inner mitochondrial membrane where it constitutes about 20% of the total lipid composition. It is essential for the optimal function of numerous enzymes that are involved in mitochondrial energy metabolism. (Wikipedia) Cardiolipin biosynthesis occurs mainly in the mitochondria, but there also exists an alternative synthesis route for CDP-diacylglycerol that takes place in the endoplasmic reticulum. This second route may supplement this pathway. All membrane-localized enzymes are coloured dark green in the image. First, dihydroxyacetone phosphate (or glycerone phosphate) from glycolysis is used by the cytosolic enzyme glycerol-3-phosphate dehydrogenase [NAD(+)] to synthesize sn-glycerol 3-phosphate. Second, the mitochondrial outer membrane enzyme glycerol-3-phosphate acyltransferase esterifies an acyl-group to the sn-1 position of sn-glycerol 3-phosphate to form 1-acyl-sn-glycerol 3-phosphate (lysophosphatidic acid or LPA). Third, the enzyme 1-acyl-sn-glycerol-3-phosphate acyltransferase converts LPA into phosphatidic acid (PA or 1,2-diacyl-sn-glycerol 3-phosphate) by esterifying an acyl-group to the sn-2 position of the glycerol backbone. PA is then transferred to the inner mitochondrial membrane to continue cardiolipin synthesis. Fourth, magnesium-dependent phosphatidate cytidylyltransferase catalyzes the conversion of PA into CDP-diacylglycerol. Fifth, CDP-diacylglycerol--glycerol-3-phosphate 3-phosphatidyltransferase synthesizes phosphatidylglycerophosphate (PGP). Sixth, phosphatidylglycerophosphatase and protein-tyrosine phosphatase dephosphorylates PGP to form phosphatidylglycerol (PG). Last, cardiolipin synthase catalyzes the synthesis of cardiolipin by transferring a phosphatidyl group from a second CDP-diacylglycerol to PG. It requires a divalent metal cation cofactor. Newly synthesized cardiolipins undergo remodeling, a process carried out by the enzyme tafazzin. A mutated tafazzin gene disrupts this post-synthetic remodeling and causes Barth syndrome (BTHS), an X-linked human disease (PMID: 16973164). BTHS patients seem to lack acyl specificity and consequently, many potential cardiolipin species can exist (PMID: 16226238).

## Proteins
Phosphatidate cytidylyltransferase 2 (CDS2, O95674); Cardiolipin synthase (CRLS1, Q9UJA2); CDP-diacylglycerol--glycerol-3-phosphate 3-phosphatidyltransferase, mitochondrial (PGS1, Q32NB8); Glycerol-3-phosphate acyltransferase 1, mitochondrial (GPAM, Q9HCL2); Glycerol-3-phosphate dehydrogenase [NAD(+)], cytoplasmic (GPD1, P21695); Phosphatidylglycerophosphatase and protein-tyrosine phosphatase 1 (PTPMT1, Q8WUK0); 1-acyl-sn-glycerol-3-phosphate acyltransferase epsilon (AGPAT5, Q9NUQ2)

## Metabolites
Anteisotridecanoyl-CoA; CDP-DG(a-13:0/i-20:0); CDP-DG(i-22:0/i-13:0); CL(a-13:0/i-20:0/i-22:0/i-13:0); Coenzyme A; Cytidine monophosphate; Cytidine triphosphate; Dihydroxyacetone phosphate; Glycerol 3-phosphate; Hydrogen Ion; Isoeicosanoyl-CoA; LPA(a-13:0/0:0); NAD; NADH; PA(a-13:0/i-20:0); PG(a-13:0/i-20:0); PGP(a-13:0/i-20:0); Phosphate; Pyrophosphate; Water

## Steps
1. NADH + Dihydroxyacetone phosphate + Hydrogen Ion => NAD + Glycerol 3-phosphate; catalyst: Glycerol-3-phosphate dehydrogenase [NAD(+)], cytoplasmic (GPD1)
2. Anteisotridecanoyl-CoA + Glycerol 3-phosphate => Coenzyme A + LPA(a-13:0/0:0); catalyst: Glycerol-3-phosphate acyltransferase 1, mitochondrial (GPAM)
3. LPA(a-13:0/0:0) + Isoeicosanoyl-CoA => Coenzyme A + PA(a-13:0/i-20:0); catalyst: 1-acyl-sn-glycerol-3-phosphate acyltransferase epsilon (AGPAT5)
4. Cytidine triphosphate + PA(a-13:0/i-20:0) => CDP-DG(a-13:0/i-20:0) + Pyrophosphate; catalyst: Phosphatidate cytidylyltransferase 2 (CDS2); EC 2.7.7.41
5. CDP-DG(a-13:0/i-20:0) + Glycerol 3-phosphate => Cytidine monophosphate + PGP(a-13:0/i-20:0); catalyst: CDP-diacylglycerol--glycerol-3-phosphate 3-phosphatidyltransferase, mitochondrial (PGS1); EC 2.7.8.5
6. Water + PGP(a-13:0/i-20:0) => PG(a-13:0/i-20:0) + Phosphate; catalyst: Phosphatidylglycerophosphatase and protein-tyrosine phosphatase 1 (PTPMT1)
7. CDP-DG(i-22:0/i-13:0) + PG(a-13:0/i-20:0) => Cytidine monophosphate + CL(a-13:0/i-20:0/i-22:0/i-13:0); catalyst: Cardiolipin synthase (CRLS1)

## Linked pathways
Glycolysis via Dihydroxyacetone phosphate

## References
PMID 16678169, PMID 21173190, PMID 22409430, PMID 18238778, PMID 16460752, PMID 24549054, PMID 7772607, PMID 14702039, PMID 17974005